Pathway: Ribosome biogenesis in eukaryotes - Bifidobacterium adolescentis 22L
KEGG pathway badl03008
Organism: Bifidobacterium adolescentis 22L (Prokaryotes > Bacteria > Actinomycetota > Bifidobacterium)
Derived from the reference map by orthology, which does not show that the pathway is active here.
Class: Genetic Information Processing > Translation

[Genes]
* BADO_0230: ribonuclease III [K03685; EC 3.1.26.3]
* BADO_0468: oligoribonuclease [K13288; EC 3.1.-.-]
* BADO_1262: oligoribonuclease Orn [K13288; EC 3.1.-.-]
